Organism: Saccharomyces cerevisiae S288C
Source: YMDB

## Reactions of these enzymes among the pathway's metabolites
1. PA(10:0/14:1(11Z)) + Hydrogen Ion + Cytidine triphosphate => Pyrophosphate + CDP-DG(10:0/14:1(11Z)); enzyme: Phosphatidate cytidylyltransferase (CDS1), Phosphatidate cytidylyltransferase, mitochondrial (TAM41)
2. CDP-DG(10:0/14:1(11Z)) + Glycerol 3-phosphate => PGP(16:0/16:0) + Hydrogen Ion + Cytidine monophosphate; enzyme: CDP-diacylglycerol--glycerol-3-phosphate 3-phosphatidyltransferase (PGS1)
3. PGP(16:0/16:0) + water => phosphate + PG(16:0/16:0); enzyme: Phosphatidylglycerophosphatase GEP4, mitochondrial (GEP4)
4. PG(16:0/16:0) + CDP-DG(14:1(11Z)/24:1(9Z)) => Cytidine monophosphate + Hydrogen Ion + CL(10:0/14:1(11Z)/14:1(11Z)/24:1(9Z)); enzyme: Cardiolipin synthase (CRD1)
5. CL(10:0/14:1(11Z)/14:1(11Z)/24:1(9Z)) => 1-MLCL(0:0/16:0/16:0/16:0); enzyme: Cld1p (N1P9W4)
6. 2-MLCL(16:0/16:0/16:0/0:0) => CL(10:0/14:1(11Z)/14:1(11Z)/24:1(9Z)); enzyme: Taz1p (N1NWI7)

## Proteins
Probable 1-acyl-sn-glycerol-3-phosphate acyltransferase (SLC1, YDL052C, P33333); Glycerol-3-phosphate O-acyltransferase 1 (GPT1, YBL011W, P32784); Glycerol-3-phosphate O-acyltransferase 2 (GPT2, YKR067W, P36148); Lysophospholipid acyltransferase (ALE1, YOR175C, Q08548); CDP-diacylglycerol--glycerol-3-phosphate 3-phosphatidyltransferase (PGS1, YCL004W, P25578); Phosphatidate cytidylyltransferase (CDS1, YBR029C, P38221); Cardiolipin synthase (CRD1, YDL142C, Q07560); Lipase 5 (TGL5, YOR081C, Q12043); Lipase 4 (TGL4, YKR089C, P36165); Phosphatidylglycerophosphatase GEP4, mitochondrial (GEP4, YHR100C, P38812); Taz1p (N1NWI7); Cld1p (N1P9W4); Mitochondrial distribution and morphology protein 35 (MDM35, YKL053C-A, O60200); Mitochondrial distribution and morphology protein 10 (MDM10, YAL010C, P18409); Maintenance of mitochondrial morphology protein 1 (MMM1, YLL006W, P41800); Mitochondrial distribution and morphology protein 34 (MDM34, YGL219C, P53083); Phosphatidate cytidylyltransferase, mitochondrial (TAM41, YGR046W, P53230); Protein UPS1, mitochondrial (UPS1, YLR193C, Q05776); Lysophosphatidic acid:oleoyl-CoA acyltransferase 1 (LOA1, YPR139C, Q06508); Mitochondrial distribution and morphology protein 12 (MDM12, YOL009C, Q92328)

## Metabolites
Coenzyme A; Glycerol 3-phosphate; Pyrophosphate; LPA(16:0/0:0); Cytidine triphosphate; Palmityl-CoA; Dihydroxyacetone phosphate; Cytidine monophosphate; NADPH; NADP; hexadec-2-enoyl-CoA; palmitoyl-CoA; hydron; water; phosphate; PA(16:0/16:1(9Z)); CL(10:0/14:1(11Z)/14:1(11Z)/24:1(9Z)); 1-MLCL(0:0/16:0/16:0/16:0); 2-MLCL(16:0/16:0/16:0/0:0); CDP-DG(10:0/14:1(11Z)); CDP-DG(14:1(11Z)/24:1(9Z)); PA(10:0/14:1(11Z)); PGP(16:0/16:0); PG(16:0/16:0); Glycerone phosphate

Pathway: Cardiolipin Biosynthesis CL(10:0/14:1(11Z)/14:1(11Z)/24:1(9Z)) (PW004276)